One subsystem of SRR9206137.asm1 (Gibbons-Lab/2021_microbiome_course_data), a genome-scale metabolic model of an organism or community that the file does not name: 27 reactions and 21 genes.
The model file names no subsystems; reactions are grouped by the subsystem or pathway that their identifiers have in BiGG, VMH, KEGG or MetaCyc, so a group may be only a fragment of its pathway.

- 1,2-Dihydroxy-5-(methylthio)pent-1-en-3-one + O2 -> 4-Methylthio-2-oxobutanoate + Formate + H+ in the cytosol. Acireductone dioxygenase (EC 1.13.11.54), no gene assigned. Rhea 24504, 24505; KEGG R07364; MetaNetX MNXR95227.
- 4-Methylthio-2-oxobutanoate + L-Glutamate <-> 2-Oxoglutarate + H+ + L-Methionine in the cytosol. Methionine transaminase (EC 2.6.1.5, 2.6.1.57), encoded by k141_143_31 or k141_52_58. Rhea 25796, 25797; KEGG R07396; MetaNetX MNXR95923.
- ATP + H2O + L-Methionine -> S-Adenosyl-L-methionine + Phosphate + Diphosphate in the cytosol. Methionine adenosyltransferase (EC 2.5.1.6), encoded by k141_47_102 or (k141_47_102 and k141_7_211). Rhea 21080, 21081; KEGG R00177; MetaNetX MNXR101407.
- S-Adenosyl-L-methionine + Cytosine <-> 5-Methylcytosine + S-Adenosyl-L-homocysteine + H+ in the cytosol. Cytosine 5 methyltransferase (EC 2.1.1.37), no gene assigned. MetaNetX MNXR97062.
- S-Adenosyl-L-homocysteine + H2O -> Adenine + S-Ribosyl-L-homocysteine in the cytosol. S-adenosylhomocysteine nucleosidase (EC 3.2.2.9), encoded by k141_144_18. Rhea 17805, 17806; KEGG R00194; MetaNetX MNXR95625.
- S-Adenosyl-L-homocysteine + H2O <-> Adenosine + L-Homocysteine in the cytosol. Adenosylhomocysteinase (EC 3.3.1.1), encoded by k141_25_22. Rhea 21708, 21709; KEGG R00192; MetaNetX MNXR95492.
- L-Homocysteine + L-Serine -> L-Cystathionine + H2O in the cytosol. Cystathionine beta synthase (EC 4.2.1.22), encoded by k141_32_20. Rhea 10112, 10113; KEGG R01290; MetaNetX MNXR97019.
- L-Cystathionine + H2O -> 2-Oxobutanoate + L-Cysteine + Ammonium in the cytosol. Cystathionine g lyase (EC 4.4.1.1), encoded by k141_10_68 or k141_143_51. Rhea 14005, 14006; KEGG R01001; MetaNetX MNXR97012.
- O Acetyl L homoserine + L-Cysteine <-> Acetate + L-Cystathionine + H+ in the cytosol. Metb1 (rev) (EC 2.5.1.48), encoded by k141_10_68 or k141_87_19. Rhea 30931, 30932; KEGG R03217; MetaNetX MNXR95637.
- Acetate + H+ + L-Homocysteine + Sulfite + Oxidized thioredoxin -> O Acetyl L homoserine + Reduced thioredoxin + Thiosulfate in the cytosol. HCYSS2, encoded by k141_143_51.
- O Acetyl L homoserine + Methanethiol -> Acetate + H+ + L-Methionine in the cytosol. O acetylhomoserine  thiol  lyase (EC 2.5.1.49), encoded by k141_143_51 or (k141_104_22 and k141_87_19). Rhea 10048, 10049; KEGG R00651; MetaNetX MNXR95634.
- H2O + L-Methionine -> 2-Oxobutanoate + Methanethiol + Ammonium in the cytosol. Methionine g lyase (EC 4.4.1.11), encoded by k141_143_51. Rhea 23800, 23801; KEGG R00654; MetaNetX MNXR101474.
- Hydrogen peroxide + L-Methionine -> H2O + L-Methionine Sulfoxide in the cytosol. Methionine oxidation (spontaneous), spontaneous (no gene). MetaNetX MNXR101479.
- L-Methionine Sulfoxide + Reduced thioredoxin -> H2O + L-Methionine + Oxidized thioredoxin in the cytosol. L-methionine-S-oxide reductase (EC 1.8.4.13, 1.8.4.14), encoded by k141_23_42 or k141_35_72 or (k141_23_42 and k141_35_72) or (k141_23_42 and k141_57_20) or (k141_35_72 and k141_7_282) or (k141_57_20 and k141_7_282). KEGG R02025; MetaNetX MNXR101484.
- Hydrogen peroxide + L-Methionine -> H2O + L-methionine-R-sulfoxide in the cytosol. Methionine oxidation 2 (spontaneous), spontaneous (no gene). MetaNetX MNXR138590.
- L-methionine-R-sulfoxide + Reduced thioredoxin -> H2O + L-Methionine + Oxidized thioredoxin in the cytosol. L-methionine-R-sulfoxide reductase (EC 1.8.4.14), encoded by k141_23_42 or k141_35_72 or (k141_23_42 and k141_35_72) or (k141_23_42 and k141_57_20) or (k141_35_72 and k141_7_282) or (k141_57_20 and k141_7_282). KEGG R07608; MetaNetX MNXR138594.
- L-Homocysteine + 5 Methyltetrahydropteroyltri L glutamate C25H36N8O12 <-> Tetrahydropteroyltri L glutamate C24H34N8O12 + L-Methionine in the cytosol. MS_1, encoded by k141_105_201.
- O Acetyl L homoserine + Hydrogen sulfide -> Acetate + H+ + L-Homocysteine in the cytosol. O acetylhomoserine  thiol  lyase (EC 2.5.1.49), encoded by k141_143_51 or k141_87_19. Rhea 27822, 27823; KEGG R01287; MetaNetX MNXR95631.
- S-Adenosyl-L-methionine + L-Homocysteine -> S-Adenosyl-L-homocysteine + H+ + L-Methionine in the cytosol. Homocysteine S-methyltransferase (EC 2.1.1.10), encoded by k141_144_13 or k141_49_11. Rhea 21820, 21821; KEGG R00650; MetaNetX MNXR100577.
- 5-Methyltetrahydrofolate + L-Homocysteine -> H+ + L-Methionine + 5,6,7,8-Tetrahydrofolate in the cytosol. Methionine synthase (EC 2.1.1.13), encoded by k141_49_11. Rhea 11172, 11173; KEGG R00946; MetaNetX MNXR101481.
- Hydrogen sulfide + O-Succinyl-L-homoserine <-> L-Homocysteine + Succinate + H+ in the cytosol. O succinylhomoserine lyase  H2S (EC 2.5.1.-, 2.5.1.48), encoded by k141_143_51 or k141_87_19. Rhea 27826, 27827; KEGG R01288; MetaNetX MNXR104382.
- Hydrogen sulfide + O-Succinyl-L-homoserine <-> H+ + L-Homocysteine + Succinate in the cytosol. O-succinylhomoserine lyase (H2S) (EC 2.5.1.-, 2.5.1.48), encoded by k141_143_51 or k141_87_19. Rhea 27826, 27827; KEGG R01288; MetaNetX MNXR104382.
- L-Cystathionine + H2O -> L-Homocysteine + Ammonium + Pyruvate in the cytosol. Cystathionine b-lyase (EC 4.4.1.8), encoded by k141_10_68 or k141_143_51 or k141_19_68 or k141_65_48. Rhea 13965, 13966; KEGG R01286; MetaNetX MNXR96469.
- L-Cysteine + O-Succinyl-L-homoserine -> L-Cystathionine + H+ + Succinate in the cytosol. O-succinylhomoserine lyase (L-cysteine) (EC 2.5.1.48), encoded by k141_10_68 or k141_143_51 or k141_87_19. Rhea 20397, 20398; KEGG R03260; MetaNetX MNXR104380.
- Acetyl-CoA + L-Homoserine -> O Acetyl L homoserine + CoA in the cytosol. Homoserine O trans acetylase (EC 2.3.1.31), encoded by k141_143_33 or k141_143_51. Rhea 13701, 13702; KEGG R01776; MetaNetX MNXR100736.
- L-Homoserine + Succinyl-CoA -> CoA + O-Succinyl-L-homoserine in the cytosol. Homoserine O-succinyltransferase (EC 2.3.1.46), encoded by k141_143_33. Rhea 22008, 22009; KEGG R01777; MetaNetX MNXR100741.
- H2O + O-Succinyl-L-homoserine -> 2-Oxobutanoate + H+ + Ammonium + Succinate in the cytosol. O succinylhomoserine lyase  elimination   reversible (EC 2.5.1.48, 4.2.99.9), encoded by k141_87_19. KEGG R00999; MetaNetX MNXR104384.

Subsystem: Methionine Metabolism